SRR9220809.asm1 (Gibbons-Lab/2021_microbiome_course_data): Reactions with no subsystem
Organism: an organism or community that the file does not name
44 reactions and 28 genes.

1. Aryl alcohol dehydrogenase
   NADH + Phenylacetaldehyde ⇌ NAD+ + Phenylethyl alcohol  (cytosol)
   Genes: k141_35_153

2. Phosphomethylpyrimidine synthase
   5-amino-1-(5-phospho-D-ribosyl)imidazole + S-Adenosyl-L-methionine → 4-Amino-2-methyl-5-phosphomethylpyrimidine + Carbon monoxide + 5'-Deoxyadenosine + Formate + H+ + L-Methionine  (cytosol)
   Genes: k141_35_195

3. 4-amino-5-hydroxymethyl-2-methylpyrimidine 5-phosphotransferase (ATP)
   4-Amino-2-methyl-5-phosphomethylpyrimidine + ATP → 2-Methyl-4-amino-5-hydroxymethylpyrimidine diphosphate + ADP + H+  (cytosol)

4. Biomass reaction
   0.000223 10-Formyltetrahydrofolate + 0.513689 L-Alanine + 0.000223 S-Adenosyl-L-methionine + 0.295792 L-Arginine + 0.241055 L-Asparagine + 0.241055 L-Aspartate + 54.1248 ATP + 0.005205 Calcium + 0.005205 Chloride + 0.000576 CoA + 0.0001 Co2+ + 0.133508 CTP + 0.000709 Copper + 0.09158 L-Cysteine + 0.026166 DATP + 0.027017 DCTP + 0.027017 DGTP + 0.026166 DTTP + 0.000223 FAD + 0.006715 Fe2+ + 0.007808 Iron (Fe3+) + 0.26316 L-Glutamine + 0.26316 L-Glutamate + 0.612638 Glycine + 0.215096 GTP + 48.6015 H2O + 0.094738 L-Histidine + 0.290529 L-Isoleucine + 0.195193 Potassium + 0.450531 L-Leucine + 0.343161 L-Lysine + 0.153686 L-Methionine + 0.008675 Magnesium + 0.000223 5,10-Methylenetetrahydrofolate + 0.000691 Manganese + 0.0001 Menaquinol 8 + 0.001831 NAD+ + 0.000447 NADP+ + 0.185265 L-Phenylalanine + 0.221055 L-Proline + 0.000223 Pyridoxal 5'-phosphate + 0.000223 Riboflavin C17H20N4O6 + 0.215792 L-Serine + 0.004338 Sulfate + 0.000223 5,6,7,8-Tetrahydrofolate + 0.000223 Thiamine diphosphate + 0.253687 L-Threonine + 0.056843 L-Tryptophan + 0.137896 L-Tyrosine + 0.1 Undecaprenyl-diphospho-N-acetylmuramoyl-(N-acetylglucosamine)-L-ala-D-glu-meso-2,6-diaminopimeloyl-D-ala-D-ala + 0.144104 UTP + 0.423162 L-Valine + 0.000341 Zinc → 53.95 ADP + 53.95 H+ + 53.9457 Phosphate + 0.773903 Diphosphate  (cytosol)

5. Phosphoribosylaminoimidazole carboxylase
   5-amino-1-(5-phospho-D-ribosyl)imidazole + ATP + CO2 + H2O → 5-Carboxyamino-1-(5-phospho-D-ribosyl)imidazole + ADP + 2 H+ + Phosphate  (cytosol)
   Genes: k141_35_493

6. Phosphoribosylaminoimidazole carboxymutase
   5-Carboxyamino-1-(5-phospho-D-ribosyl)imidazole → 5-amino-1-(5-phospho-D-ribosyl)imidazole-4-carboxylate  (cytosol)
   Genes: k141_35_494

7. Anthranilate synthase (NH3)
   Chorismate + Ammonia → Anthranilate + H2O + Pyruvate  (cytosol)
   Genes: k141_35_80 and k141_39_52

8. Pyruvate acetaldehydetransferase (decarboxylating)
   2 H+ + Pyruvate + Thiamine diphosphate → 2-(alpha-Hydroxyethyl)thiamine diphosphate + CO2  (cytosol)
   Genes: k141_34_249 and k141_34_250

9. 2-aceto-2-hydroxybutanoate synthase
   2-(alpha-Hydroxyethyl)thiamine diphosphate + 2-Oxobutanoate → (S)-2-Aceto-2-hydroxybutanoate + H+ + Thiamine diphosphate  (cytosol)
   Genes: k141_34_249 and k141_34_250

10. PDC
   2-(alpha-Hydroxyethyl)thiamine diphosphate ⇌ Acetaldehyde + Thiamine diphosphate  (cytosol)

11. Acetolactate synthase
   2-(alpha-Hydroxyethyl)thiamine diphosphate + Pyruvate → (S)-2-Acetolactate + H+ + Thiamine diphosphate  (cytosol)
   Genes: k141_34_249 and k141_34_250

12. L-asparaginase
   L-Asparagine + H2O → L-Aspartate + H+ + Ammonia  (cytosol)
   Genes: k141_22_63

13. CTP synthase (NH3)
   ATP + Ammonia + UTP → ADP + CTP + H+ + Phosphate  (cytosol)
   Genes: k141_35_260

14. Cysteine lyase (nadph)
   L-Cysteine + H+ + NADPH → L-Alanine + Hydrogen sulfide + NADP+  (cytosol)
   Genes: k141_35_255

15. 1 4 dihydroxy 2 naphthoate octaprenyltransferase
   1,4-Dihydroxy-2-naphthoate + NAD+ + All-trans-Octaprenyl diphosphate → 2-Demethylmenaquinone 8 + CO2 + NADH + Diphosphate  (cytosol)

16. Diaminohydroxyphosphoribosylaminopyrimidine deaminase
   2 5 Diamino 6 hydroxy 4 5 phosphoribosylamino pyrimidine + H2O → 5-Amino-6-(5'-phosphoribosylamino)uracil + Ammonia  (cytosol)
   Genes: k141_34_43

17. FGFT
   N2-Formyl-N1-(5-phospho-D-ribosyl)glycinamide + 2 H+ + 5,6,7,8-Tetrahydrofolate → N1-(5-Phospho-D-ribosyl)glycinamide + H2O + 5,10-Methenyltetrahydrofolate  (cytosol)
   Genes: k141_35_477

18. Glutamine synthetase
   ATP + L-Glutamate + Ammonia → ADP + L-Glutamine + Phosphate  (cytosol)
   Genes: k141_20_55

19. Glutamyl tRNA synthetase
   ATP + L-Glutamate + TRNA (Glu) → AMP + L-Glutamyl-tRNA(Glu) + Diphosphate  (cytosol)
   Genes: k141_34_287

20. Glycine oxidase
   Glycine + H2O + O2 → Glyoxylate + Hydrogen peroxide + H+ + Ammonia  (cytosol)
   Genes: k141_33_90

21. Glutaredoxin reductase, EC 1.8.4.2
   Glutaredoxin (oxidized) + 2 Reduced glutathione → Glutaredoxin (reduced) + Oxidized glutathione  (cytosol)

22. Carboxylic acid dissociation
   H+ + Bicarbonate ⇌ Carbonic acid  (cytosol)
   Genes: none (spontaneous)

23. Histidinol dehydrogenase
   L-Histidinol + NAD+ → 2 H+ + L-Histidinal + NADH  (cytosol)
   Genes: k141_22_114

24. Histidinal dehydrogenase
   H2O + L-Histidinal + NAD+ → H+ + L-Histidine + NADH  (cytosol)
   Genes: k141_22_114

25. Hydroxymethylbilane synthase
   H2O + 4 Porphobilinogen → 4 H+ + Hydroxymethylbilane + 4 Ammonia  (cytosol)

26. 2C-methyl-D-erythritol 2,4 cyclodiphosphate dehydratase (FRDX)
   2-C-methyl-D-erythritol 2,4-cyclodiphosphate + 2 Reduced ferredoxin + H+ → 2 Oxidized ferredoxin + 1-hydroxy-2-methyl-2-(E)-butenyl 4-diphosphate + H2O  (cytosol)
   Genes: k141_22_78

27. Metb1 (rev)
   O Acetyl L homoserine + L-Cysteine ⇌ Acetate + L-Cystathionine + H+  (cytosol)
   Genes: k141_35_504

28. NADH peroxidase, EC 1.11.1.1
   Hydrogen peroxide + H+ + NADH → 2 H2O + NAD+  (cytosol)
   Genes: k141_25_2 or (k141_25_2 and k141_25_3)

29. Phosphonate hydrogenase (periplasm)
   H2O + Phosphonate → Hydrogen + Phosphate  (periplasm)
   Genes: k141_21_64

30. Prenyl transferase
   Farnesyl diphosphate + 4 Isopentenyl diphosphate → All-trans-Heptaprenyl diphosphate + 4 Diphosphate  (cytosol)
   Genes: k141_29_4

31. L-threonine deaminase
   L-Threonine → 2-Oxobutanoate + H+ + Ammonia  (cytosol)
   Genes: k141_19_4

32. Tryptophan synthase
   C'-(3-Indolyl)-glycerol 3-phosphate → Glyceraldehyde 3-phosphate + Indole  (cytosol)
   Genes: k141_35_81 and k141_35_82

33. Tryptophan synthase
   Indole + L-Serine ⇌ H2O + L-Tryptophan  (cytosol)
   Genes: k141_35_81 and k141_35_82

34. Aromatic amino acid aminotransferase phenylalanine
   Indolepyruvate + L-Phenylalanine ⇌ Phenylpyruvate + L-Tryptophan  (cytosol)
   Genes: k141_34_221

35. Aromatic amino acid aminotransferase phenylalanine
   4-Methyl-2-oxopentanoate + L-Phenylalanine ⇌ L-Leucine + Phenylpyruvate  (cytosol)
   Genes: k141_34_221

36. Aromatic amino acid aminotransferase tryptophan
   4-Methyl-2-oxopentanoate + L-Tryptophan ⇌ Indolepyruvate + L-Leucine  (cytosol)
   Genes: k141_34_221

37. Aromatic amino acid aminotransferase tryptophan
   (S)-3-Methyl-2-oxopentanoate + L-Tryptophan ⇌ L-Isoleucine + Indolepyruvate  (cytosol)
   Genes: k141_34_221

38. Aromatic amino acid aminotransferase phenylalanine
   (S)-3-Methyl-2-oxopentanoate + L-Phenylalanine ⇌ L-Isoleucine + Phenylpyruvate  (cytosol)
   Genes: k141_34_221

39. Aromatic amino acid aminotransferase tyrosine
   (S)-3-Methyl-2-oxopentanoate + L-Tyrosine ⇌ 3-(4-Hydroxyphenyl)pyruvate + L-Isoleucine  (cytosol)
   Genes: k141_34_221

40. Aromatic amino acid aminotransferase tyrosine
   4-Methyl-2-oxopentanoate + L-Tyrosine ⇌ 3-(4-Hydroxyphenyl)pyruvate + L-Leucine  (cytosol)
   Genes: k141_34_221

41. Aromatic amino acid aminotransferase tyrosine
   Phenylpyruvate + L-Tyrosine ⇌ 3-(4-Hydroxyphenyl)pyruvate + L-Phenylalanine  (cytosol)
   Genes: k141_34_221

42. Aromatic amino acid aminotransferase tyrosine
   Indolepyruvate + L-Tyrosine ⇌ 3-(4-Hydroxyphenyl)pyruvate + L-Tryptophan  (cytosol)
   Genes: k141_34_221

43. L-phenylalanine oxidoreductase (decarboxylating)
   O2 + L-Phenylalanine → CO2 + H2O + 2 Phenylacetamide  (cytosol)

44. Amidase
   H2O + 2 Phenylacetamide → H+ + Ammonia + Phenylacetic acid  (cytosol)
   Genes: k141_18_34

Genes: k141_35_153, k141_34_249, k141_34_250, k141_35_195, k141_35_493, k141_35_494, k141_18_34, k141_35_80, k141_39_52, k141_22_63, k141_35_260, k141_35_255, k141_34_43, k141_35_477, k141_20_55, k141_34_287, k141_33_90, k141_22_114, k141_22_78, k141_35_504, k141_25_2, k141_25_3, k141_21_64, k141_29_4, k141_19_4, k141_35_81, k141_35_82, k141_34_221